Pyruvate metabolism in Dyella thiooxydans
Subsystem of KBase model GCF_001641285.1, a genome-scale metabolic model of Dyella thiooxydans. It holds 8 reactions and 9 genes.
The model file names no subsystems; reactions are grouped by the subsystem or pathway that their identifiers have in BiGG, VMH, KEGG or MetaCyc, so a group may be only a fragment of its pathway.

reaction | equation | compartment | EC | gene rule | PMID
rxn00251_c0: phosphate:oxaloacetate carboxy-lyase (adding phosphate;phosphoenolpyruvate-forming) | Phosphate + Oxaloacetate + H+ ⇌ H2O + CO2 + Phosphoenolpyruvate | cytosol | 4.1.1.31 | ATSB10_RS11345 | -
rxn01053_c0: (S)-lactaldehyde:NAD+ oxidoreductase | H2O + NAD + L-Lactaldehyde ⇌ NADH + 2 H+ + L-Lactate | cytosol | 1.2.1.-, 1.2.1.21, 1.2.1.22 | ATSB10_RS03340 | -
rxn00227_c0: Acetyl phosphate phosphohydrolase | H2O + Acetylphosphate → Phosphate + Acetate + H+ | cytosol | 3.6.1.7 | ATSB10_RS09545 | -
rxn01274_c0: (R)-S-Lactoylglutathione hydrolase | H2O + (R)-S-Lactoylglutathione → GSH + H+ + D-Lactate | cytosol | 3.1.2.6 | ATSB10_RS03990 | -
rxn01834_c0: (R)-S-Lactoylglutathione methylglyoxal-lyase (isomerizing) | (R)-S-Lactoylglutathione ⇌ GSH + 2-Oxopropanal | cytosol | 4.4.1.5 | ATSB10_RS08395 and ATSB10_RS16690 | -
rxn00330_c0: acetyl-CoA:glyoxylate C-acetyltransferase (thioester-hydrolysing, carboxymethyl-forming) | H2O + Acetyl-CoA + Glyoxalate → CoA + H+ + L-Malate | cytosol | 2.3.3.9, 4.1.3.2 | ATSB10_RS13105 | -
rxn00161_c0: (S)-Malate:NADP+ oxidoreductase(oxaloacetate-decarboxylating) | NADP + L-Malate → NADPH + CO2 + Pyruvate | cytosol | 1.1.1.40 | ATSB10_RS12180 | -
rxn00147_c0: ATP:pyruvate,water phosphotransferase | H2O + ATP + Pyruvate → Phosphate + AMP + Phosphoenolpyruvate + 3 H+ | cytosol | 2.7.9.2 | ATSB10_RS04025 | -